One subsystem of Veillonella sp. 6_1_27 (cgj-tang/MAMBO_MCMC_run), a genome-scale metabolic model of Veillonella sp.: 19 reactions and 15 genes.
The model file names no subsystems; reactions are grouped by the subsystem or pathway that their identifiers have in BiGG, VMH, KEGG or MetaCyc, so a group may be only a fragment of its pathway.

1. dihydroxy-acid dehydratase (2,3-dihydroxy-3-methylbutanoate), EC 4.2.1.9
   (R)-2,3-Dihydroxy-3-methylbutanoate => 3-methyl-2-oxobutanoate + H2O  (cytosol)
   Genes: 450749.3.peg.1289 [g171]

2. 3-methyl-2-oxobutanoate synthase, EC 2.3.3.13, 4.1.3.12
   3-Carboxy-3-hydroxy-4-methylpentanoate + CoA + H+ <=> 3-methyl-2-oxobutanoate + Acetyl-CoA + H2O  (cytosol)
   Genes: 450749.3.peg.1715 [g8]

3. valine transaminase, EC 2.6.1.42
   2-Oxoglutarate + L-valine <=> 3-methyl-2-oxobutanoate + L-glutamate(1-)  (cytosol)
   Genes: 450749.3.peg.131 [g309]

4. isoleucine transaminase, EC 2.6.1.42
   2-Oxoglutarate + L-isoleucine <=> 3-methyl-2-oxopentanoate + L-glutamate(1-)  (cytosol)
   Genes: 450749.3.peg.131 [g309]

5. leucine transaminase, EC 2.6.1.6
   2-Oxoglutarate + L-leucine <=> 4-methyl-2-oxopentanoate + L-glutamate(1-)  (cytosol)
   Genes: 450749.3.peg.131 [g309]

6. 3-isopropylmalate dehydrogenase (EC 1.1.1.85)
   3-Carboxy-2-hydroxy-4-methylpentanoate + NAD+ <=> 3-Carboxy-4-methyl-2-oxopentanoate + H+ + NADH  (cytosol)
   Genes: 450749.3.peg.1712 [g317]

7. 2-Oxo-4-methyl-3-carboxypentanoate decarboxylation, EC 1.1.1.85
   3-Carboxy-4-methyl-2-oxopentanoate + H+ => 4-methyl-2-oxopentanoate + CO2  (cytosol)

8. 3-isopropylmalate dehydratase, EC 4.2.1.33
   3-Carboxy-2-hydroxy-4-methylpentanoate <=> 2-Isopropylmaleate + H2O  (cytosol)
   Genes: 450749.3.peg.1713 [g318] and 450749.3.peg.1714 [g319]

9. 2-isopropylmalate hydratase, EC 4.2.1.33
   2-Isopropylmaleate + H2O <=> 3-Carboxy-3-hydroxy-4-methylpentanoate  (cytosol)
   Genes: 0000000.0.peg.1713 [g320] and 0000000.0.peg.1714 [g321]

10. ketol-acid reductoisomerase (2,3-dihydroxy-3-methylbutanoate), EC 1.1.1.86
   (R)-2,3-Dihydroxy-3-methylbutanoate + NADP+ <=> (S)-2-Acetolactate + H+ + NADPH  (cytosol)
   Genes: 450749.3.peg.1294 [g322]

11. (S)-2-Acetolactate isomerase, EC 5.4.99.3, 1.1.1.86
   (S)-2-Acetolactate <=> 2-Oxo-3-hydroxyisovalerate  (cytosol)
   Genes: 0000000.0.peg.1294 [g4]

12. ketol-acid reductoisomerase (2,3-dihydroxy-3-methylbutanoate), EC 1.1.1.86
   (R)-2,3-Dihydroxy-3-methylbutanoate + NADP+ <=> 2-Oxo-3-hydroxyisovalerate + H+ + NADPH  (cytosol)
   Genes: 450749.3.peg.1294 [g322]

13. L-threonine deaminase, EC 4.3.1.19
   L-threonine => 2-Oxobutanoate + Ammonium  (cytosol)
   Genes: 450749.3.peg.1290 [g497]

14. (S)-2-Aceto-2-hydroxybutanoate pyruvate-lyase (carboxylating), EC 2.2.1.6
   2-Oxobutanoate + Hydroxy ethyl Thiamin diphosphate <=> (S)-2-Aceto-2-hydroxybutanoate + Thiamine diphosphate  (cytosol)
   Genes: (450749.3.peg.1291 [g22] and 450749.3.peg.1292 [g23]) or (450749.3.peg.696 [g24] and 450749.3.peg.697 [g25])

15. (S)-2-Aceto-2-hydroxybutanoate isomerase, EC 1.1.1.86, 5.4.99.3
   (S)-2-Aceto-2-hydroxybutanoate <=> (R)-3-Hydroxy-3-methyl-2-oxopentanoate  (cytosol)
   Genes: 0000000.0.peg.1294 [g4]

16. (R)-2,3-Dihydroxy-3-methylpentanoate:NADP+ oxidoreductase, EC 1.1.1.86
   (R)-2,3-Dihydroxy-3-methylpentanoate + NADP+ <=> (R)-3-Hydroxy-3-methyl-2-oxopentanoate + H+ + NADPH  (cytosol)
   Genes: 0000000.0.peg.1294 [g4]

17. ketol-acid reductoisomerase (2-Acetolactate), EC 1.1.1.86
   (S)-2-Aceto-2-hydroxybutanoate + H+ + NADPH <=> (R)-2,3-Dihydroxy-3-methylpentanoate + NADP+  (cytosol)
   Genes: 450749.3.peg.1294 [g322]

18. Dihydroxy-acid dehydratase (2,3-dihydroxy-3-methylpentanoate), EC 4.2.1.9
   (R)-2,3-Dihydroxy-3-methylpentanoate => 3-methyl-2-oxopentanoate + H2O  (cytosol)
   Genes: 450749.3.peg.1289 [g171]

19. Lipoamide synthase, EC 1.2.4.1
   S-Acetyldihydrolipoamide + Thiamine diphosphate => Hydroxy ethyl Thiamin diphosphate + lipoamide  (cytosol)

Subsystem: Valine, leucine, and isoleucine metabolism